Exchange and demand reactions in Streptococcus marmotae
Subsystem of 1825069.0 (lanl/friendlyNets), a genome-scale metabolic model of Streptococcus marmotae. It holds 97 reactions.

Boundary reactions, extracellular space, both ways: H+; Nitrite; Galactose; L-methionine R-oxide; Pb; L-alanylglycine; ala-L-Thr-L; ala-L-glu-L; Salicin; Cd2+; GLUM; D-Fructose; Cu2+; L-Leucine; D-Mannitol; Cys-Gly; L-Arginine; Ornithine; Maltose; Glycerol; Gly-Met; Phosphate; L-Methionine; Zn2+; fe3; ala-L-asp-L; Sucrose; Dulcose; Gly-Phe; Spermidine; D-Methionine; N-Acetyl-D-glucosamine; Butyro-betaine; Gly-Cys; Ursin; Putrescine; Gly-Gln; Riboflavin; Sorbitol; D-Mannose; Fe2+; BET; Gly-Tyr; Na+; Co2+; ARSENOBETAINE; L-Methionine S-oxide; Hg2+; Ala-Leu; gly-asp-L; D-Glucose; TRHL; HYXN; crotonobetaine; gly-pro-L; Mg; Gly-Leu; L-Isoleucine; BIOT; L-Ascorbate; Mn2+; gly-glu-L; Ala-Gln; Uracil; L-Glutamine; met-L-ala-L; L-Valine; gly-asn-L; K+; Ala-His; CELB; Cl-; Oxalate; Formate; H2O; O2; CO2; Enterobactin; Fe-enterochlin.
Boundary reactions, cytosol, leaves the system: Biomass; glycogen(n-1); S-Adenosyl-4-methylthio-2-oxobutanoate.
Boundary reactions, extracellular space, enters the system: NADP; Thiamin; Folate; Nicotinamide ribonucleotide; dATP; L-Tryptophan; Adenosine; GSH; Ca2+; CoA; 8-Amino-7-oxononanoate; Heme; Succinate; 1,2-Diacyl-sn-glycerol dioctadecanoyl.
Boundary reactions, extracellular space, leaves the system: 7-8-Diaminononanoate.